Steroid biosynthesis in Homo sapiens
Subsystem of Recon3D_consistent (saracardoso/Metabolic_Models), a genome-scale metabolic model of Homo sapiens. It holds 7 reactions and 8 genes.
The model file names no subsystems; reactions are grouped by the subsystem or pathway that their identifiers have in BiGG, VMH, KEGG or MetaCyc, so a group may be only a fragment of its pathway.

1. Hydroxymethylglutaryl CoA reductase (ir) (HMGCOARx), EC 1.1.1.34
   2 H+ + Hydroxymethylglutaryl CoA + 2 NADPH -> CoA + R Mevalonate + 2 NADP+  (peroxisome/glyoxysome)
   Genes: HMGCR

2. Mevalonate kinase (atp) (MEVK1x), EC 2.7.1.36
   ATP + R Mevalonate -> R 5 Phosphomevalonate + ADP + H+  (peroxisome/glyoxysome)
   Genes: MVK

3. Phosphomevalonate kinase (PMEVKx), EC 2.7.4.2
   R 5 Phosphomevalonate + ATP -> R 5 Diphosphomevalonate + ADP  (peroxisome/glyoxysome)
   Genes: PMVK

4. Diphosphomevalonate decarboxylase (DPMVDx), EC 4.1.1.33
   R 5 Diphosphomevalonate + ATP -> ADP + CO2 + Isopentenyl diphosphate + Phosphate  (peroxisome/glyoxysome)
   Genes: MVD

5. Isopentenyl-diphosphate D-isomerase (IPDDIx), EC 5.3.3.2
   Isopentenyl diphosphate <-> Dimethylallyl diphosphate  (peroxisome/glyoxysome)
   Genes: IDI1 or IDI2

6. C-14 sterol reductase (C14STRr)
   4 4 dimethylcholesta 8 14 24 trienol + H+ + NADPH -> 4 4 dimethylzymosterol + NADP+  (endoplasmic reticulum)
   Genes: TM7SF2

7. Lanosterol synthase (LNSTLSr), EC 5.4.99.7
   S Squalene 2 3 epoxide -> Lanosterol  (endoplasmic reticulum)
   Genes: LSS

Genes: HMGCR, TM7SF2, MVD, IDI1, IDI2, LSS, MVK, PMVK